Fluorobenzoate degradation - Burkholderia pseudomallei NCTC 13179
KEGG pathway bpk00364
Organism: Burkholderia pseudomallei NCTC 13179 (Prokaryotes > Bacteria > Betaproteobacteria > Burkholderia)
Projected from a reference pathway through KEGG orthologs, so not all of it need apply to this organism.
Class: Metabolism > Xenobiotics biodegradation and metabolism

## Reactions
2-Fluorobenzoate => 2-Fluorocyclohexadiene-cis,cis-1,2-diol-1-carboxylate. 2-Fluorobenzoate + NADH + H+ + Oxygen <=> 2-Fluorocyclohexadiene-cis,cis-1,2-diol-1-carboxylate + NAD+ (R08100, EC 1.14.12.10). Catalysed by benzoate/toluate 1,2-dioxygenase subunit alpha: benA (BBK_4642); benzoate/toluate 1,2-dioxygenase subunit beta: benB (BBK_4643); benzoate/toluate 1,2-dioxygenase reductase component: benC (BBK_4644).
2-Fluorobenzoate => 6-Fluorocyclohexadiene-cis,cis-1,2-diol-1-carboxylate. 2-Fluorobenzoate + NADH + H+ + Oxygen <=> 6-Fluorocyclohexadiene-cis,cis-1,2-diol-1-carboxylate + NAD+ (R08101, EC 1.14.12.10). Catalysed by benzoate/toluate 1,2-dioxygenase subunit alpha: benA; benzoate/toluate 1,2-dioxygenase subunit beta: benB; benzoate/toluate 1,2-dioxygenase reductase component: benC.
3-Fluorocatechol => 2-Fluoro-cis,cis-muconate. 3-Fluorocatechol + Oxygen <=> 2-Fluoro-cis,cis-muconate (R08114, EC 1.13.11.1). Catalysed by catechol 1,2-dioxygenase: catA (BBK_4630).
5-Fluoromuconolactone => 2-Maleylacetate. 5-Fluoromuconolactone + H2O <=> 2-Maleylacetate + Hydrofluoric acid (R08120, EC 3.1.1.45). Catalysed by carboxymethylenebutenolidase: BBK_4493, BBK_1579.
4-Fluorocatechol => 3-Fluoro-cis,cis-muconate. 4-Fluorocatechol + Oxygen <=> 3-Fluoro-cis,cis-muconate (R08115, EC 1.13.11.1). Catalysed by catechol 1,2-dioxygenase: catA.
3-Fluoro-cis,cis-muconate <=> 4-Fluoromuconolactone (R08116, EC 5.5.1.1). Catalysed by muconate cycloisomerase: catB (BBK_4629).
4-Fluoromuconolactone => 2-Maleylacetate. 4-Fluoromuconolactone + H2O <=> 2-Maleylacetate + Hydrofluoric acid (R08121, EC 3.1.1.45). Catalysed by carboxymethylenebutenolidase: BBK_4493, BBK_1579.
3-Fluorobenzoate => 3-Fluorocyclohexadiene-cis,cis-1,2-diol-1-carboxylate. 3-Fluorobenzoate + NADH + Oxygen + H+ <=> 3-Fluorocyclohexadiene-cis,cis-1,2-diol-1-carboxylate + NAD+ (R08108, EC 1.14.12.10). Catalysed by benzoate/toluate 1,2-dioxygenase subunit alpha: benA; benzoate/toluate 1,2-dioxygenase subunit beta: benB; benzoate/toluate 1,2-dioxygenase reductase component: benC.
3-Fluorocyclohexadiene-cis,cis-1,2-diol-1-carboxylate => 3-Fluorocatechol. 3-Fluorocyclohexadiene-cis,cis-1,2-diol-1-carboxylate + NAD+ <=> 3-Fluorocatechol + NADH + CO2 + H+ (R08111, EC 1.3.1.25). Catalysed by dihydroxycyclohexadiene carboxylate dehydrogenase: BBK_4645.
3-Fluorobenzoate => 5-Fluorocyclohexadiene-cis,cis-1,2-diol-1-carboxylate. 3-Fluorobenzoate + NADH + H+ + Oxygen <=> 5-Fluorocyclohexadiene-cis,cis-1,2-diol-1-carboxylate + NAD+ (R08109, EC 1.14.12.10). Catalysed by benzoate/toluate 1,2-dioxygenase subunit alpha: benA; benzoate/toluate 1,2-dioxygenase subunit beta: benB; benzoate/toluate 1,2-dioxygenase reductase component: benC.
5-Fluorocyclohexadiene-cis,cis-1,2-diol-1-carboxylate => 4-Fluorocatechol. 5-Fluorocyclohexadiene-cis,cis-1,2-diol-1-carboxylate + NAD+ <=> 4-Fluorocatechol + NADH + CO2 + H+ (R08112, EC 1.3.1.25). Catalysed by dihydroxycyclohexadiene carboxylate dehydrogenase: BBK_4645.
4-Fluorobenzoate => 4-Fluorocyclohexadiene-cis,cis-1,2-diol-1-carboxylate. 4-Fluorobenzoate + NADH + H+ + Oxygen <=> 4-Fluorocyclohexadiene-cis,cis-1,2-diol-1-carboxylate + NAD+ (R08110, EC 1.14.12.10). Catalysed by benzoate/toluate 1,2-dioxygenase subunit alpha: benA; benzoate/toluate 1,2-dioxygenase subunit beta: benB; benzoate/toluate 1,2-dioxygenase reductase component: benC.
4-Fluorocyclohexadiene-cis,cis-1,2-diol-1-carboxylate => 4-Fluorocatechol. 4-Fluorocyclohexadiene-cis,cis-1,2-diol-1-carboxylate + NAD+ <=> 4-Fluorocatechol + NADH + CO2 + H+ (R08113, EC 1.3.1.25). Catalysed by dihydroxycyclohexadiene carboxylate dehydrogenase: BBK_4645.
